# Cardiolipin Biosynthesis CL(i-14:0/18:0/18:2(9Z,11Z)/i-22:0) (SMP0320569, PW326239)

Organism: Mus musculus
Category: Metabolite Pathway / Metabolic
Propagated by homology from PW241965

## Summary
Cardiolipin (CL) is an important component of the inner mitochondrial membrane where it constitutes about 20% of the total lipid composition. It is essential for the optimal function of numerous enzymes that are involved in mitochondrial energy metabolism (Wikipedia). Cardiolipin biosynthesis occurs mainly in the mitochondria, but there also exists an alternative synthesis route for CDP-diacylglycerol that takes place in the endoplasmic reticulum. This second route may supplement this pathway. All membrane-localized enzymes are coloured dark green in the image. First, dihydroxyacetone phosphate (or glycerone phosphate) from glycolysis is used by the cytosolic enzyme glycerol-3-phosphate dehydrogenase [NAD(+)] to synthesize sn-glycerol 3-phosphate. Second, the mitochondrial outer membrane enzyme glycerol-3-phosphate acyltransferase esterifies an acyl-group to the sn-1 position of sn-glycerol 3-phosphate to form 1-acyl-sn-glycerol 3-phosphate (lysophosphatidic acid or LPA). Third, the enzyme 1-acyl-sn-glycerol-3-phosphate acyltransferase converts LPA into phosphatidic acid (PA or 1,2-diacyl-sn-glycerol 3-phosphate) by esterifying an acyl-group to the sn-2 position of the glycerol backbone. PA is then transferred to the inner mitochondrial membrane to continue cardiolipin synthesis. Fourth, magnesium-dependent phosphatidate cytidylyltransferase catalyzes the conversion of PA into CDP-diacylglycerol. Fifth, CDP-diacylglycerol--glycerol-3-phosphate 3-phosphatidyltransferase synthesizes phosphatidylglycerophosphate (PGP). Sixth, phosphatidylglycerophosphatase and protein-tyrosine phosphatase dephosphorylates PGP to form phosphatidylglycerol (PG). Last, cardiolipin synthase catalyzes the synthesis of cardiolipin by transferring a phosphatidyl group from a second CDP-diacylglycerol to PG. It requires a divalent metal cation cofactor.

## Proteins
Glycerol-3-phosphate dehydrogenase [NAD(+)], cytoplasmic (Gpd1, P13707); Glycerol-3-phosphate dehydrogenase [NAD(+)], cytoplasmic (Gpd1, Q5DTS5); 1-Acyl-sn-glycerol-3-phosphate acyltransferase epsilon (Agpat5, Q9D1E8); 1-acyl-sn-glycerol-3-phosphate acyltransferase epsilon (Agpat5, Q8CGN6); Phosphatidate cytidylyltransferase 2 (Cds2, Q99L43); Phosphatidate cytidylyltransferase 2 (Cds2, Q6NSU1); CDP-diacylglycerol--glycerol-3-phosphate 3-phosphatidyltransferase, mitochondrial (Pgs1, Q8BHF7); CDP-diacylglycerol--glycerol-3-phosphate 3-phosphatidyltransferase, mitochondrial (Pgs1, Q8R4R7); Phosphatidylglycerophosphatase and protein-tyrosine phosphatase 1 (Ptpmt1, Q66GT5); Phosphatidylglycerophosphatase and protein-tyrosine phosphatase 1 (Ptpmt1, Q9D622); Glycerol-3-phosphate acyltransferase; Cardiolipin synthase

## Genes in the diagram
Gpam, Crls1

## Metabolites
CDP-DG(18:2(9Z,11Z)/i-22:0); Coenzyme A; Cytidine monophosphate; Cytidine triphosphate; Dihydroxyacetone phosphate; Glycerol 3-phosphate; Hydrogen Ion; Isotetradecanoyl-CoA; LysoPA(i-14:0/0:0); NAD; NADH; PG(16:0/16:0); Phosphate; Pyrophosphate; Stearoyl-CoA; Water

## Reactions among these elements
1. Dihydroxyacetone phosphate + NADH => Glycerol 3-phosphate + NAD; catalyst: Glycerol-3-phosphate dehydrogenase [NAD(+)], cytoplasmic (Gpd1)
2. Isotetradecanoyl-CoA + Glycerol 3-phosphate => Coenzyme A + LysoPA(i-14:0/0:0); catalyst: Glycerol-3-phosphate acyltransferase

## References
PMID 3027100, PMID 3755721, PMID 3015943, PMID 1721057, PMID 16682971, PMID 16141072